Lysine metabolism in Bacteroides ovatus SD CMC 3f
Subsystem of AGORA2 Bacteroides ovatus SD CMC 3f, a genome-scale metabolic model of Bacteroides ovatus SD CMC 3f, version 2.01. It holds 7 reactions and 6 genes.

reaction | equation | compartment | EC | gene rule | PMID
L,L-diaminopimelate aminotransferase | LL-2,6-Diaminoheptanedioate + 2-Oxoglutarate <=> L-glutamate + Water + proton + 2,3,4,5-Tetrahydrodipicolinate | cytosol | 2.6.1.83 | 702443.3.peg.4678 | -
diaminopimelate epimerase | LL-2,6-Diaminoheptanedioate <=> meso-2,6-Diaminoheptanedioate | cytosol | 5.1.1.7 | 702443.3.peg.4677 | -
diaminopimelate decarboxylase | meso-2,6-Diaminoheptanedioate + proton => Carbon dioxide + L-lysine | cytosol | 4.1.1.20 | 702443.3.peg.4266 | -
Lysine 2,3-aminomutase (EC 5.4.3.2) | L-lysine <=> (3S)-3,6-Diaminohexanoate | cytosol | 5.4.3.2 | 702443.3.peg.649 | -
dihydrodipicolinate synthase | L-Aspartate 4-semialdehyde + Pyruvate => 2,3-Dihydrodipicolinate + 2 Water + proton | cytosol | 4.3.3.7 | 702443.3.peg.2978 | -
dihydrodipicolinate reductase (NADPH) | 2,3-Dihydrodipicolinate + proton + Nicotinamide adenine dinucleotide phosphate - reduced => Nicotinamide adenine dinucleotide phosphate + 2,3,4,5-Tetrahydrodipicolinate | cytosol | 1.3.1.26 | 702443.3.peg.2908 | -
L-2-Amino-6-oxopimelate conversion to 2,3,4,5-Tetrahydrodipicolinate (spontaneous) | L-2-Amino-6-oxopimelate => Water + proton + 2,3,4,5-Tetrahydrodipicolinate | cytosol | - | - | -

Genes: 702443.3.peg.4678, 702443.3.peg.4266, 702443.3.peg.4677, 702443.3.peg.2908, 702443.3.peg.2978, 702443.3.peg.649